Cardiolipin Biosynthesis CL(20:4(5Z,8Z,11Z,14Z)/20:3(11Z,14Z,17Z)/22:6(4Z,7Z,10Z,13Z,16Z,19Z)/18:4(6Z,9Z,12Z,15Z)) (SMP0248946)

Organism: Homo sapiens
Category: Metabolite Pathway / Metabolic

Description
Cardiolipin (CL) is an important component of the inner mitochondrial membrane where it constitutes about 20% of the total lipid composition. It is essential for the optimal function of numerous enzymes that are involved in mitochondrial energy metabolism (Wikipedia). Cardiolipin biosynthesis occurs mainly in the mitochondria, but there also exists an alternative synthesis route for CDP-diacylglycerol that takes place in the endoplasmic reticulum. This second route may supplement this pathway. All membrane-localized enzymes are coloured dark green in the image. First, dihydroxyacetone phosphate (or glycerone phosphate) from glycolysis is used by the cytosolic enzyme glycerol-3-phosphate dehydrogenase [NAD(+)] to synthesize sn-glycerol 3-phosphate. Second, the mitochondrial outer membrane enzyme glycerol-3-phosphate acyltransferase esterifies an acyl-group to the sn-1 position of sn-glycerol 3-phosphate to form 1-acyl-sn-glycerol 3-phosphate (lysophosphatidic acid or LPA). Third, the enzyme 1-acyl-sn-glycerol-3-phosphate acyltransferase converts LPA into phosphatidic acid (PA or 1,2-diacyl-sn-glycerol 3-phosphate) by esterifying an acyl-group to the sn-2 position of the glycerol backbone. PA is then transferred to the inner mitochondrial membrane to continue cardiolipin synthesis. Fourth, magnesium-dependent phosphatidate cytidylyltransferase catalyzes the conversion of PA into CDP-diacylglycerol. Fifth, CDP-diacylglycerol--glycerol-3-phosphate 3-phosphatidyltransferase synthesizes phosphatidylglycerophosphate (PGP). Sixth, phosphatidylglycerophosphatase and protein-tyrosine phosphatase dephosphorylates PGP to form phosphatidylglycerol (PG). Last, cardiolipin synthase catalyzes the synthesis of cardiolipin by transferring a phosphatidyl group from a second CDP-diacylglycerol to PG. It requires a divalent metal cation cofactor.

Proteins
Glycerol-3-phosphate dehydrogenase [NAD(+)], cytoplasmic (GPD1, P21695); 1-Acyl-sn-glycerol-3-phosphate acyltransferase epsilon (AGPAT5, Q9NUQ2); Phosphatidate cytidylyltransferase 2 (CDS2, O95674); CDP-diacylglycerol--glycerol-3-phosphate 3-phosphatidyltransferase, mitochondrial (PGS1, Q32NB8); Phosphatidylglycerophosphatase and protein-tyrosine phosphatase 1 (PTPMT1, Q8WUK0); Cardiolipin synthase (CRLS1, Q9UJA2); Glycerol-3-phosphate acyltransferase

Genes in the diagram
GPAM

Metabolites
Arachidonyl-CoA; Coenzyme A; Cytidine monophosphate; Cytidine triphosphate; Dihydroxyacetone phosphate; Eicosatrienoyl-CoA; Glycerol 3-phosphate; Hydrogen Ion; LysoPA(20:4(5Z,8Z,11Z,14Z)/0:0); NAD; NADH; PG(16:0/16:0); Phosphate; Pyrophosphate; Water

Reactions among these elements
1. Dihydroxyacetone phosphate + NADH => Glycerol 3-phosphate + NAD; catalyst: Glycerol-3-phosphate dehydrogenase [NAD(+)], cytoplasmic (GPD1)
2. Arachidonyl-CoA + Glycerol 3-phosphate => Coenzyme A + LysoPA(20:4(5Z,8Z,11Z,14Z)/0:0); catalyst: Glycerol-3-phosphate acyltransferase (GPAM)

References
PMID 16678169, PMID 21173190, PMID 22409430, PMID 18238778, PMID 16460752, PMID 24549054, PMID 7772607, PMID 14702039, PMID 17974005